Lactobacillus murinus strain UBA3408 (Tjmoutinho/Lactobacillus): Starch and sucrose metabolism
Organism: Ligilactobacillus murinus
11 reactions and 11 genes.
The model file names no subsystems; reactions are grouped by the subsystem or pathway that their identifiers have in BiGG, VMH, KEGG or MetaCyc, so a group may be only a fragment of its pathway.

- ATP + Glucose-1-phosphate <-> PPi + ADPglucose in the cytosol. ATP:alpha-D-glucose-1-phosphate adenylyltransferase (EC 2.7.7.27), encoded by 1622_._18_._peg_._83 and 1622_._18_._peg_._84.
- Phosphate + TRHL <-> D-Glucose + beta-D-Glucose 1-phosphate in the cytosol. alpha,alpha-Trehalose:orthophosphate beta-D-glucosyltransferase (EC 2.4.1.64), encoded by 1622_._18_._peg_._211.
- Phosphate + Maltose <-> D-Glucose + beta-D-Glucose 1-phosphate in the cytosol. Maltose:phosphate 1-beta-D-glucosyltransferase (EC 2.4.1.8), encoded by 1622_._18_._peg_._211.
- H2O + Trehalose 6-phosphate <-> D-Glucose + D-glucose-6-phosphate in the cytosol. alpha,alpha-Trehalose-6-phosphate phosphoglucohydrolase (EC 3.2.1.122, 3.2.1.93), encoded by 1622_._18_._peg_._1559.
- H2O + Amylotriose <-> D-Glucose + Maltose in the cytosol. Maltodextrin glucosidase (maltotriose) (EC 2.4.1.8, 3.2.1.20), encoded by 1622_._18_._peg_._574 or 1622_._18_._peg_._855.
- H2O + Maltose -> 2 D-Glucose in the cytosol. maltose glucohydrolase (EC 3.2.1.20), encoded by 1622_._18_._peg_._574 or 1622_._18_._peg_._855.
- beta-D-Glucose 1-phosphate <-> beta-D-Glucose 6-phosphate in the cytosol. beta-D-Glucose 1-phosphate 1,6-phosphomutase (EC 5.4.2.6), encoded by 1622_._18_._peg_._210 or 1622_._18_._peg_._210.
- H2O + CELB -> 2 beta-D-Glucose in the cytosol. cellobiose glucohydrolase (EC 3.2.1.21), encoded by 1622_._18_._peg_._1174 or 1622_._18_._peg_._1432.
- H+ + Glucose-1-phosphate + 1,3-Bisphospho-D-glycerate <-> 3-Phosphoglycerate + alpha-D-glucose-1,6-biphosphate in the cytosol. 3-phospho-D-glyceroyl-phosphate:alpha-D-glucose-1-phosphate 6-phosphotransferase (EC 2.7.1.106), encoded by 1622_._18_._peg_._1057.
- H2O + maltose-6-phosphate -> D-Glucose + D-glucose-6-phosphate in the cytosol. Maltose-6'-phosphate 6-phosphoglucohydrolase (EC 3.2.1.122), encoded by 1622_._18_._peg_._1225.
- H2O + CELB -> 2 D-Glucose in the cytosol. cellobiose glucohydrolase (EC 3.2.1.21, 3.2.1.74), encoded by 1622_._18_._peg_._1174 or 1622_._18_._peg_._1432.